# beta-Lactam resistance - Bifidobacterium animalis subsp. lactis Bl12
KEGG pathway bani01501
Organism: Bifidobacterium animalis subsp. lactis Bl12 (Prokaryotes > Bacteria > Actinomycetota > Bifidobacterium)
The steps and any description are KEGG's general ones. This genome's genes are matched to them by orthology.
Class: Human Diseases > Drug resistance: antimicrobial

[Interactions and regulation (reference wiring, genes placed by orthology)]
- Key: -> activation, -| inhibition, => induced expression, =| repressed expression, --- binding, -+- dissociation, ..> indirect effect, -/- lost interaction, ... state change.
- beta-Lactam antibiotics -| BL12_06035 [ftsI]
- beta-Lactam antibiotics -> BL12_05730 [oppA] group (BL12_05730 [oppA], BL12_06450 [oppA], BL12_05725 [oppB], BL12_05720 [oppC], BL12_05715 [oppF]) (indirect effect)
- BL12_05730 [oppA] group -> BL12_05115 [nagZ] (indirect effect)

[Genes]
- BL12_05115: glycoside hydrolase family 3 N-terminal domain-containing protein [K01207; EC 3.2.1.52]
- BL12_05730: ABC transporter substrate-binding protein [K15580]
- BL12_06450: ABC transporter substrate-binding protein [K15580]
- BL12_05725: ABC transporter permease [K15581]
- BL12_05720: ABC transporter permease [K15582]
- BL12_05715: ABC transporter ATP-binding protein [K10823, K15583]
- BL12_06035: penicillin-binding protein 2 [K03587; EC 3.4.16.4]
